One subsystem of Model Exported from COBRA Toolbox (emilpaulitz/PCM), a genome-scale metabolic model of an organism or community that the file does not name: 3 reactions and 7 genes.

1. 13-lipoperoxidase, EC 1.13.11.12
   O2, oxygen [chloroplast] + [FA0101] FA 18:3(9Z,12Z,15Z) [chloroplastMembrane] -> [FA0200] FA 18:3;O2 [(9Z,11E,15Z)-(13S)-Hydroperoxyoctadeca-9,11,15-trienoate] [chloroplastMembrane]
   Genes: ATSus_1_1G59870 or ATSus_1_1G64480 or ATSus_1_3G41640
   Rhea 34495, 34496; KEGG R07869; MetaNetX MNXR111452

2. Allene oxide synthase, EC 4.2.1.92
   [FA0200] FA 18:3;O2 [(9Z,11E,15Z)-(13S)-Hydroperoxyoctadeca-9,11,15-trienoate] [chloroplastMembrane] -> H2O, water [chloroplast] + [FA0200] FA 18:4;O [(9Z)-(13S)-12,13-Epoxyoctadeca-9,11,15-trienoate] [chloroplastMembrane]
   Genes: ATSus_1_5G41790
   Rhea 24072, 24073; KEGG R07863; MetaNetX MNXR139566

3. Allene oxide cyclase, EC 5.3.99.6
   [FA0200] FA 18:4;O [(9Z)-(13S)-12,13-Epoxyoctadeca-9,11,15-trienoate] -> [FA0201] FA 18:4;O [(15Z)-12-Oxophyto-10,15-dienoate]  (chloroplastMembrane)
   Genes: ATSus_1_3G34810 or ATSus_1_3G34820 or ATSus_1_3G34830
   KEGG R03402; MetaNetX MNXR139192

Subsystem: MetaCyc:jasmonic acid biosynthesis